A KEGG organism pathway
Organism: Methanosalsum zhilinae (Prokaryotes > Archaea > Methanobacteriota > Methanosalsum) (part 1 of 2)
Projected from a reference pathway through KEGG orthologs, so not all of it need apply to this organism.

Reaction sequence 1
1. 2-Oxoglutarate + Acetyl-CoA <=> (R)-2-Hydroxybutane-1,2,4-tricarboxylate. Acetyl-CoA + H2O + 2-Oxoglutarate <=> (R)-2-Hydroxybutane-1,2,4-tricarboxylate + CoA (R00271, EC 2.3.3.14). Catalysed by methanogen homocitrate synthase: Mzhil_1141.
2. (R)-2-Hydroxybutane-1,2,4-tricarboxylate <=> (Z)-But-1-ene-1,2,4-tricarboxylate. (R)-2-Hydroxybutane-1,2,4-tricarboxylate <=> (Z)-But-1-ene-1,2,4-tricarboxylate + H2O (R03444, EC 4.2.1.114). Catalysed by methanogen homoaconitase large subunit: Mzhil_0725; methanogen homoaconitase small subunit: Mzhil_1660.
3. (Z)-But-1-ene-1,2,4-tricarboxylate <=> Homoisocitrate. Homoisocitrate <=> (Z)-But-1-ene-1,2,4-tricarboxylate + H2O (R04371, EC 4.2.1.114). Catalysed by methanogen homoaconitase large subunit: Mzhil_0725; methanogen homoaconitase small subunit: Mzhil_1660.
* Alternative to steps 2-3: (R)-2-Hydroxybutane-1,2,4-tricarboxylate <=> Homoisocitrate (R09720, EC 4.2.1.114). Catalysed by methanogen homoaconitase large subunit: Mzhil_0725; methanogen homoaconitase small subunit: Mzhil_1660.
4. Homoisocitrate <=> 2-Oxoadipate. Homoisocitrate + NAD+ <=> 2-Oxoadipate + CO2 + NADH + H+ (R01934, EC 1.1.1.87). Catalysed by methanogen homoisocitrate dehydrogenase: Mzhil_1662.
5. 2-Oxoadipate + Acetyl-CoA <=> (R)-(Homo)2-citrate. 2-Oxoadipate + Acetyl-CoA + H2O <=> (R)-(Homo)2-citrate + CoA (R08331, EC 2.3.3.-). Catalysed by methanogen homocitrate synthase: Mzhil_1141.
6. (R)-(Homo)2-citrate <=> cis-(Homo)2-aconitate. (R)-(Homo)2-citrate <=> cis-(Homo)2-aconitate + H2O (R10392, EC 4.2.1.114). Catalysed by methanogen homoaconitase large subunit: Mzhil_0725; methanogen homoaconitase small subunit: Mzhil_1660.
7. cis-(Homo)2-aconitate <=> (-)-threo-Iso(homo)2-citrate. cis-(Homo)2-aconitate + H2O <=> (-)-threo-Iso(homo)2-citrate (R10393, EC 4.2.1.114). Catalysed by methanogen homoaconitase large subunit: Mzhil_0725; methanogen homoaconitase small subunit: Mzhil_1660.
* Alternative to steps 6-7: (R)-(Homo)2-citrate <=> (-)-threo-Iso(homo)2-citrate (R10391, EC 4.2.1.114). Catalysed by methanogen homoaconitase large subunit: Mzhil_0725; methanogen homoaconitase small subunit: Mzhil_1660.
8. (-)-threo-Iso(homo)2-citrate <=> 2-Oxopimelate. (-)-threo-Iso(homo)2-citrate + NAD+ <=> 2-Oxopimelate + CO2 + NADH + H+ (R08214, EC 1.1.1.-). Catalysed by methanogen homoisocitrate dehydrogenase: Mzhil_1662.
9. 2-Oxopimelate + Acetyl-CoA <=> (R)-(Homo)3-citrate. 2-Oxopimelate + Acetyl-CoA + H2O <=> (R)-(Homo)3-citrate + CoA (R08332, EC 2.3.3.-). Catalysed by methanogen homocitrate synthase: Mzhil_1141.
10. (R)-(Homo)3-citrate <=> cis-(Homo)3-aconitate. (R)-(Homo)3-citrate <=> cis-(Homo)3-aconitate + H2O (R10395, EC 4.2.1.114). Catalysed by methanogen homoaconitase large subunit: Mzhil_0725; methanogen homoaconitase small subunit: Mzhil_1660.
11. cis-(Homo)3-aconitate <=> (-)-threo-Iso(homo)3-citrate. cis-(Homo)3-aconitate + H2O <=> (-)-threo-Iso(homo)3-citrate (R10396, EC 4.2.1.114). Catalysed by methanogen homoaconitase large subunit: Mzhil_0725; methanogen homoaconitase small subunit: Mzhil_1660.
* Alternative to steps 10-11: (R)-(Homo)3-citrate <=> (-)-threo-Iso(homo)3-citrate (R10394, EC 4.2.1.114). Catalysed by methanogen homoaconitase large subunit: Mzhil_0725; methanogen homoaconitase small subunit: Mzhil_1660.
12. (-)-threo-Iso(homo)3-citrate <=> 2-Oxosuberate. (-)-threo-Iso(homo)3-citrate + NAD+ <=> 2-Oxosuberate + CO2 + NADH + H+ (R08215, EC 1.1.1.-). Catalysed by methanogen homoisocitrate dehydrogenase: Mzhil_1662.

Reaction sequence 2
1. CO2 <=> Formylmethanofuran. Formylmethanofuran + 2 Oxidized ferredoxin + H2O <=> Methanofuran + 2 Reduced ferredoxin + CO2 + 2 H+ (R03015, EC 1.2.7.12). Catalysed by formylmethanofuran dehydrogenase subunit A: Mzhil_0204; formylmethanofuran dehydrogenase subunit B: Mzhil_0205, Mzhil_0651; formylmethanofuran dehydrogenase subunit C: Mzhil_0203; formylmethanofuran dehydrogenase subunit D: Mzhil_0206, Mzhil_0650; 4Fe-4S ferredoxin: Mzhil_0655; 4Fe-4S ferredoxin: Mzhil_0434, Mzhil_0652.
2. Formylmethanofuran <=> 5-Formyl-5,6,7,8-tetrahydromethanopterin. Formylmethanofuran + 5,6,7,8-Tetrahydromethanopterin <=> Methanofuran + 5-Formyl-5,6,7,8-tetrahydromethanopterin (R03390, EC 2.3.1.101). Catalysed by formylmethanofuran--tetrahydromethanopterin N-formyltransferase: Mzhil_2022.
3. 5-Formyl-5,6,7,8-tetrahydromethanopterin <=> 5,10-Methenyltetrahydromethanopterin. 5,10-Methenyltetrahydromethanopterin + H2O <=> 5-Formyl-5,6,7,8-tetrahydromethanopterin + H+ (R03464, EC 3.5.4.27). Catalysed by methenyltetrahydromethanopterin cyclohydrolase: Mzhil_1348.
4. 5,10-Methenyltetrahydromethanopterin <=> 5,10-Methylenetetrahydromethanopterin. 5,10-Methylenetetrahydromethanopterin + Coenzyme F420 + H+ <=> 5,10-Methenyltetrahydromethanopterin + Reduced coenzyme F420 (R04456, EC 1.5.98.1). Catalysed by methylenetetrahydromethanopterin dehydrogenase: Mzhil_0239.
5. 5,10-Methylenetetrahydromethanopterin <=> 5-Methyl-5,6,7,8-tetrahydromethanopterin. 5,10-Methylenetetrahydromethanopterin + Reduced coenzyme F420 <=> 5-Methyl-5,6,7,8-tetrahydromethanopterin + Coenzyme F420 (R04464, EC 1.5.98.2). Catalysed by 5,10-methylenetetrahydromethanopterin reductase: Mzhil_0168.
6. 5-Methyl-5,6,7,8-tetrahydromethanopterin + Coenzyme M => 2-(Methylthio)ethanesulfonate. 5-Methyl-5,6,7,8-tetrahydromethanopterin + Coenzyme M + 2 Sodium cation(side 1) <=> 5,6,7,8-Tetrahydromethanopterin + 2-(Methylthio)ethanesulfonate + 2 Sodium cation(side 2) (R04347, EC 7.2.1.4). Catalysed by tetrahydromethanopterin S-methyltransferase subunit A: Mzhil_0754, Mzhil_1721; tetrahydromethanopterin S-methyltransferase subunit B: Mzhil_1720; tetrahydromethanopterin S-methyltransferase subunit C: Mzhil_1719; tetrahydromethanopterin S-methyltransferase subunit D: Mzhil_1718; tetrahydromethanopterin S-methyltransferase subunit E: Mzhil_1717; tetrahydromethanopterin S-methyltransferase subunit F: Mzhil_1722; tetrahydromethanopterin S-methyltransferase subunit G: Mzhil_1723; tetrahydromethanopterin S-methyltransferase subunit H: Mzhil_0753, Mzhil_1724.
7. 2-(Methylthio)ethanesulfonate + Coenzyme B <=> Methane + Coenzyme M 7-mercaptoheptanoylthreonine-phosphate heterodisulfide. Coenzyme B + 2-(Methylthio)ethanesulfonate <=> Coenzyme M 7-mercaptoheptanoylthreonine-phosphate heterodisulfide + Methane (R04541, EC 2.8.4.1). Catalysed by methyl-coenzyme M reductase alpha subunit: Mzhil_0857; methyl-coenzyme M reductase beta subunit: Mzhil_0853; methyl-coenzyme M reductase gamma subunit: Mzhil_0856.
8. Coenzyme M 7-mercaptoheptanoylthreonine-phosphate heterodisulfide <=> Coenzyme B + Coenzyme M. Coenzyme B + Coenzyme M + 2 Oxidized ferredoxin <=> Coenzyme M 7-mercaptoheptanoylthreonine-phosphate heterodisulfide + 2 Reduced ferredoxin + 2 H+ (R11931, EC 1.8.7.3). Catalysed by heterodisulfide reductase subunit A2: Mzhil_0654; heterodisulfide reductase subunit B2: Mzhil_0328; heterodisulfide reductase subunit C2: Mzhil_0329; heterodisulfide reductase subunit A1: Mzhil_0728; heterodisulfide reductase subunit B1: Mzhil_0726; heterodisulfide reductase subunit C1: Mzhil_0727. Alternatively: Coenzyme M 7-mercaptoheptanoylthreonine-phosphate heterodisulfide + Dihydromethanophenazine <=> Coenzyme B + Coenzyme M + Methanophenazine (R04540, EC 1.8.98.1). Catalysed by heterodisulfide reductase subunit D: Mzhil_0598; heterodisulfide reductase subunit E: Mzhil_0597. Alternatively: Coenzyme B + Coenzyme M + 2 Coenzyme F420 + 2 Reduced ferredoxin + 2 H+ <=> Coenzyme M 7-mercaptoheptanoylthreonine-phosphate heterodisulfide + 2 Reduced coenzyme F420 + 2 Oxidized ferredoxin (R11928, EC 1.8.98.4). Catalysed by heterodisulfide reductase subunit A2: Mzhil_0654; heterodisulfide reductase subunit B2: Mzhil_0328; heterodisulfide reductase subunit C2: Mzhil_0329. Alternatively: Coenzyme B + Coenzyme M + 2 Reduced ferredoxin + 2 H+ <=> Coenzyme M 7-mercaptoheptanoylthreonine-phosphate heterodisulfide + 2 Oxidized ferredoxin + 2 Hydrogen (R11943, EC 1.8.98.5). Catalysed by heterodisulfide reductase subunit A2: Mzhil_0654; heterodisulfide reductase subunit B2: Mzhil_0328; heterodisulfide reductase subunit C2: Mzhil_0329. Alternatively: Coenzyme B + Coenzyme M + 2 Reduced ferredoxin + 2 CO2 + 2 H+ <=> Coenzyme M 7-mercaptoheptanoylthreonine-phosphate heterodisulfide + 2 Oxidized ferredoxin + 2 Formate (R11944, EC 1.8.98.6). Catalysed by heterodisulfide reductase subunit A2: Mzhil_0654; heterodisulfide reductase subunit B2: Mzhil_0328; heterodisulfide reductase subunit C2: Mzhil_0329.

Reaction sequence 3 (genes listed for only part of it)
1. Acetate <=> Acetyl phosphate. Reaction R00315. No gene is listed for this step.
2. Acetyl phosphate <=> Acetyl-CoA. Reaction R00230. No gene is listed for this step.
* Alternative to steps 1-2: Acetate <=> Acetyl-CoA. ATP + Acetate + CoA <=> AMP + Diphosphate + Acetyl-CoA (R00235, EC 6.2.1.1). Catalysed by acetyl-CoA synthetase: Mzhil_0901, Mzhil_1234.
3. Acetyl-CoA <=> 5-Methyl-5,6,7,8-tetrahydromethanopterin. Acetyl-CoA + 5,6,7,8-Tetrahydromethanopterin <=> CoA + 5-Methyl-5,6,7,8-tetrahydromethanopterin + CO (R09096). Catalysed by acetyl-CoA decarbonylase/synthase, CODH/ACS complex subunit beta: Mzhil_1135; acetyl-CoA decarbonylase/synthase, CODH/ACS complex subunit delta: Mzhil_1133; acetyl-CoA decarbonylase/synthase, CODH/ACS complex subunit gamma: Mzhil_1132.
4. 5-Methyl-5,6,7,8-tetrahydromethanopterin + Coenzyme M => 2-(Methylthio)ethanesulfonate. Reaction R04347 (Mzhil_0754, Mzhil_1721, Mzhil_1720, Mzhil_1719, Mzhil_1718, Mzhil_1717, Mzhil_1722, Mzhil_1723, Mzhil_0753, Mzhil_1724), as in step 6 of reaction sequence 2.
5. 2-(Methylthio)ethanesulfonate + Coenzyme B <=> Methane + Coenzyme M 7-mercaptoheptanoylthreonine-phosphate heterodisulfide. Reaction R04541 (Mzhil_0857, Mzhil_0853, Mzhil_0856), as in step 7 of reaction sequence 2.
6. Coenzyme M 7-mercaptoheptanoylthreonine-phosphate heterodisulfide <=> Coenzyme B + Coenzyme M. Reaction R11931 (Mzhil_0654, Mzhil_0328, Mzhil_0329, Mzhil_0728, Mzhil_0726, Mzhil_0727), as in step 8 of reaction sequence 2. Alternatively: Reaction R04540 (Mzhil_0598, Mzhil_0597), as in step 8 of reaction sequence 2. Alternatively: Reaction R11928 (Mzhil_0654, Mzhil_0328, Mzhil_0329), as in step 8 of reaction sequence 2. Alternatively: Reaction R11943 (Mzhil_0654, Mzhil_0328, Mzhil_0329), as in step 8 of reaction sequence 2. Alternatively: Reaction R11944 (Mzhil_0654, Mzhil_0328, Mzhil_0329), as in step 8 of reaction sequence 2.

Reaction sequence 4
1. Methylamine <=> 2-(Methylthio)ethanesulfonate. Methylamine + Coenzyme M <=> Ammonia + 2-(Methylthio)ethanesulfonate (R09998, EC 2.1.1.247, 2.1.1.248). Catalysed by [methyl-Co(III) methylamine-specific corrinoid protein]:coenzyme M methyltransferase: Mzhil_1020; methylamine---corrinoid protein Co-methyltransferase: Mzhil_0326, Mzhil_0630, Mzhil_1522, Mzhil_1525; monomethylamine corrinoid protein: Mzhil_0629, Mzhil_1523, Mzhil_1526.
2. New starting compound: Dimethylamine <=> 2-(Methylthio)ethanesulfonate. Dimethylamine + Coenzyme M <=> 2-(Methylthio)ethanesulfonate + Methylamine (R09999, EC 2.1.1.247, 2.1.1.249). Catalysed by [methyl-Co(III) methylamine-specific corrinoid protein]:coenzyme M methyltransferase: Mzhil_1020; dimethylamine---corrinoid protein Co-methyltransferase: Mzhil_0605; dimethylamine corrinoid protein: Mzhil_0604.
3. New starting compound: Trimethylamine <=> 2-(Methylthio)ethanesulfonate. Trimethylamine + Coenzyme M <=> 2-(Methylthio)ethanesulfonate + Dimethylamine (R09124, EC 2.1.1.247, 2.1.1.250). Catalysed by [methyl-Co(III) methylamine-specific corrinoid protein]:coenzyme M methyltransferase: Mzhil_1020; trimethylamine---corrinoid protein Co-methyltransferase: Mzhil_0459, Mzhil_0460; trimethylamine corrinoid protein: Mzhil_0461.
4. 2-(Methylthio)ethanesulfonate + Coenzyme B <=> Methane + Coenzyme M 7-mercaptoheptanoylthreonine-phosphate heterodisulfide. Reaction R04541 (Mzhil_0857, Mzhil_0853, Mzhil_0856), as in step 7 of reaction sequence 2.
5. Coenzyme M 7-mercaptoheptanoylthreonine-phosphate heterodisulfide <=> Coenzyme B. Reaction R11931 (Mzhil_0654, Mzhil_0328, Mzhil_0329, Mzhil_0728, Mzhil_0726, Mzhil_0727), as in step 8 of reaction sequence 2. Alternatively: Reaction R04540 (Mzhil_0598, Mzhil_0597), as in step 8 of reaction sequence 2. Alternatively: Reaction R11928 (Mzhil_0654, Mzhil_0328, Mzhil_0329), as in step 8 of reaction sequence 2. Alternatively: Reaction R11943 (Mzhil_0654, Mzhil_0328, Mzhil_0329), as in step 8 of reaction sequence 2. Alternatively: Reaction R11944 (Mzhil_0654, Mzhil_0328, Mzhil_0329), as in step 8 of reaction sequence 2.

Reaction sequence 5
1. 5-Amino-6-(1-D-ribitylamino)uracil <=> 5-Amino-5-(4-hydroxybenzyl)-6-(D-ribitylimino)-5,6-dihydrouracil. 5-Amino-6-(1-D-ribitylamino)uracil + L-Tyrosine + S-Adenosyl-L-methionine <=> 5-Amino-5-(4-hydroxybenzyl)-6-(D-ribitylimino)-5,6-dihydrouracil + Iminoglycine + L-Methionine + 5'-Deoxyadenosine (R12161, EC 2.5.1.147). Catalysed by 5-amino-6-(D-ribitylamino)uracil---L-tyrosine 4-hydroxyphenyl transferase: Mzhil_1605.
2. 5-Amino-5-(4-hydroxybenzyl)-6-(D-ribitylimino)-5,6-dihydrouracil <=> 7,8-Didemethyl-8-hydroxy-5-deazariboflavin. 5-Amino-5-(4-hydroxybenzyl)-6-(D-ribitylimino)-5,6-dihydrouracil + S-Adenosyl-L-methionine <=> 7,8-Didemethyl-8-hydroxy-5-deazariboflavin + Ammonia + L-Methionine + 5'-Deoxyadenosine (R12162, EC 4.3.1.32). Catalysed by 7,8-didemethyl-8-hydroxy-5-deazariboflavin synthase: Mzhil_1604.
3. New starting compound: (2S)-2-Phospholactate <=> (2S)-Lactyl-2-diphospho-5'-guanosine. (2S)-2-Phospholactate + GTP <=> (2S)-Lactyl-2-diphospho-5'-guanosine + Diphosphate (R09397, EC 2.7.7.68). Catalysed by 2-phospho-L-lactate/phosphoenolpyruvate guanylyltransferase: Mzhil_1606.
4. (2S)-Lactyl-2-diphospho-5'-guanosine + 7,8-Didemethyl-8-hydroxy-5-deazariboflavin <=> Coenzyme F420-0. 7,8-Didemethyl-8-hydroxy-5-deazariboflavin + (2S)-Lactyl-2-diphospho-5'-guanosine <=> Coenzyme F420-0 + GMP (R09398, EC 2.7.8.28). Catalysed by LPPG:FO 2-phospho-L-lactate transferase: Mzhil_1840.
5. Coenzyme F420-0 <=> Coenzyme F420-1. Coenzyme F420-0 + GTP + L-Glutamate <=> Coenzyme F420-1 + GDP + Orthophosphate (R09399, EC 6.3.2.31). Catalysed by coenzyme F420-0:L-glutamate ligase / coenzyme F420-1:gamma-L-glutamate ligase: Mzhil_1733.
6. Coenzyme F420-1 <=> Coenzyme F420. Coenzyme F420-1 + GTP + L-Glutamate <=> Coenzyme F420 + GDP + Orthophosphate (R09400, EC 6.3.2.34). Catalysed by coenzyme F420-0:L-glutamate ligase / coenzyme F420-1:gamma-L-glutamate ligase: Mzhil_1733.

Reaction sequence 6
1. Sirohydrochlorin <=> Nickel-sirohydrochlorin. Sirohydrochlorin + Nickel(2+) <=> Nickel-sirohydrochlorin + 2 H+ (R11626, EC 4.99.1.11). Catalysed by sirohydrochlorin cobalto/nickelchelatase: Mzhil_0471.
2. Nickel-sirohydrochlorin <=> Nickel-sirohydrochlorin a,c-diamide. Nickel-sirohydrochlorin + 2 ATP + 2 L-Glutamine + 2 H2O <=> Nickel-sirohydrochlorin a,c-diamide + 2 ADP + 2 L-Glutamate + 2 Orthophosphate (R11627, EC 6.3.5.12). Catalysed by Ni-sirohydrochlorin a,c-diamide synthase: Mzhil_0467.
3. Nickel-sirohydrochlorin a,c-diamide <=> 15,17(3)-Seco-F430-17(3)-acid. ATP + Nickel-sirohydrochlorin a,c-diamide + 3 Reduced acceptor + H2O <=> ADP + Orthophosphate + 15,17(3)-Seco-F430-17(3)-acid + 3 Acceptor (R11628, EC 6.3.3.7). Catalysed by Ni-sirohydrochlorin a,c-diamide reductive cyclase subunit CfbC: Mzhil_0468; Ni-sirohydrochlorin a,c-diamide reductive cyclase subunit CfbD: Mzhil_0469.
4. 15,17(3)-Seco-F430-17(3)-acid <=> Coenzyme F430. 15,17(3)-Seco-F430-17(3)-acid + ATP <=> Coenzyme F430 + ADP + Orthophosphate (R11629, EC 6.4.1.9). Catalysed by coenzyme F430 synthetase: Mzhil_0470.

Reaction sequence 7
1. CO2 <=> CO. CO + H2O + 2 Oxidized ferredoxin <=> CO2 + 2 Reduced ferredoxin + 2 H+ (R07157, EC 1.2.7.4). Catalysed by anaerobic carbon-monoxide dehydrogenase, CODH/ACS complex subunit alpha: Mzhil_1137; anaerobic carbon-monoxide dehydrogenase, CODH/ACS complex subunit epsilon: Mzhil_1136.
2. CO <=> Acetyl-CoA. Reaction R09096 (Mzhil_1135, Mzhil_1133, Mzhil_1132), as in step 3 of reaction sequence 3. Alternatively: Acetyl-CoA + Tetrahydrosarcinapterin <=> CoA + 5-Methyl-H4SPT + CO (R10219). Catalysed by acetyl-CoA decarbonylase/synthase, CODH/ACS complex subunit beta: Mzhil_1135; acetyl-CoA decarbonylase/synthase, CODH/ACS complex subunit delta: Mzhil_1133; acetyl-CoA decarbonylase/synthase, CODH/ACS complex subunit gamma: Mzhil_1132.

Reaction sequence 8
1. D-Fructose 6-phosphate <=> D-arabino-Hex-3-ulose 6-phosphate. D-arabino-Hex-3-ulose 6-phosphate <=> D-Fructose 6-phosphate (R05339, EC 5.3.1.27). Catalysed by 6-phospho-3-hexuloisomerase: Mzhil_1920; 3-hexulose-6-phosphate synthase / 6-phospho-3-hexuloisomerase: Mzhil_0311.
2. D-arabino-Hex-3-ulose 6-phosphate <=> D-Ribulose 5-phosphate. D-Ribulose 5-phosphate + Formaldehyde <=> D-arabino-Hex-3-ulose 6-phosphate (R05338, EC 4.1.2.43). Catalysed by bifunctional enzyme Fae/Hps: Mzhil_0262; 3-hexulose-6-phosphate synthase / 6-phospho-3-hexuloisomerase: Mzhil_0311.
3. D-Ribulose 5-phosphate <=> D-Ribose 5-phosphate. D-Ribose 5-phosphate <=> D-Ribulose 5-phosphate (R01056, EC 5.3.1.6). Catalysed by ribose 5-phosphate isomerase A: Mzhil_1109.

Reaction sequence 9
1. Phosphoenolpyruvate + CO2 <=> Oxaloacetate. Orthophosphate + Oxaloacetate <=> H2O + Phosphoenolpyruvate + CO2 (R00345, EC 4.1.1.31). Catalysed by phosphoenolpyruvate carboxylase: Mzhil_0941.
2. Oxaloacetate <=> (S)-Malate. (S)-Malate + NAD+ <=> Oxaloacetate + NADH + H+ (R00342, EC 1.1.1.37). Catalysed by malate dehydrogenase: Mzhil_1752.

Reaction sequence 10 (genes listed for only part of it)
1. Acetyl-CoA <=> Pyruvate. 2 Reduced ferredoxin + Acetyl-CoA + CO2 + 2 H+ <=> 2 Oxidized ferredoxin + Pyruvate + CoA (R01196, EC 1.2.7.1, 1.2.7.11). Catalysed by pyruvate ferredoxin oxidoreductase alpha subunit: Mzhil_2015; pyruvate ferredoxin oxidoreductase beta subunit: Mzhil_2016; pyruvate ferredoxin oxidoreductase delta subunit: Mzhil_2014; pyruvate ferredoxin oxidoreductase gamma subunit: Mzhil_2013; 2-oxoglutarate/2-oxoacid ferredoxin oxidoreductase subunit alpha: Mzhil_1266; 2-oxoglutarate/2-oxoacid ferredoxin oxidoreductase subunit beta: Mzhil_1267.
2. Pyruvate <=> Phosphoenolpyruvate. ATP + Pyruvate + H2O <=> AMP + Phosphoenolpyruvate + Orthophosphate (R00199, EC 2.7.9.2). Catalysed by pyruvate, water dikinase: Mzhil_0351, Mzhil_0990. Alternatively: ATP + Pyruvate + Orthophosphate <=> AMP + Phosphoenolpyruvate + Diphosphate (R00206, EC 2.7.9.1). Catalysed by pyruvate, orthophosphate dikinase: Mzhil_1159.
3. Phosphoenolpyruvate <=> Oxaloacetate. Reaction R00345 (Mzhil_0941), as in step 1 of reaction sequence 9.
* Alternative to steps 2-3: Pyruvate <=> Oxaloacetate. ATP + Pyruvate + HCO3- <=> ADP + Orthophosphate + Oxaloacetate (R00344, EC 6.4.1.1). Catalysed by pyruvate carboxylase subunit A: Mzhil_0587; pyruvate carboxylase subunit B: Mzhil_0586.
4. Oxaloacetate <=> (S)-Malate. Reaction R00342 (Mzhil_1752), as in step 2 of reaction sequence 9.
5. (S)-Malate <=> Fumarate. (S)-Malate <=> Fumarate + H2O (R01082, EC 4.2.1.2). Catalysed by fumarate hydratase subunit alpha: Mzhil_0447; fumarate hydratase subunit beta: Mzhil_0448.
6. Fumarate <=> Succinate. Quinone + Succinate <=> Hydroquinone + Fumarate (R02164, EC 1.3.5.1). Catalysed by succinate dehydrogenase flavoprotein subunit: Mzhil_1049; succinate dehydrogenase iron-sulfur subunit: Mzhil_1050.
7. Succinate <=> Succinyl-CoA. Reaction R00405. No gene is listed for this step.
8. Succinyl-CoA <=> 2-Oxoglutarate. 2 Reduced ferredoxin + Succinyl-CoA + CO2 + 2 H+ <=> 2 Oxidized ferredoxin + 2-Oxoglutarate + CoA (R01197, EC 1.2.7.11, 1.2.7.3). Catalysed by 2-oxoglutarate/2-oxoacid ferredoxin oxidoreductase subunit alpha: Mzhil_1266; 2-oxoglutarate/2-oxoacid ferredoxin oxidoreductase subunit beta: Mzhil_1267.
9. 2-Oxoglutarate <=> Isocitrate. Reaction R00267. No gene is listed for this step.
10. Isocitrate <=> cis-Aconitate. Reaction R01900. No gene is listed for this step.
11. cis-Aconitate <=> Citrate. Reaction R01325. No gene is listed for this step.
12. Citrate <=> (3S)-Citryl-CoA. Reaction R01322. No gene is listed for this step.
13. (3S)-Citryl-CoA <=> Oxaloacetate + Acetyl-CoA. Reaction R00354. No gene is listed for this step.

Reaction sequence 11
1. CO2 + D-Ribulose 1,5-bisphosphate <=> 3-Phospho-D-glycerate. D-Ribulose 1,5-bisphosphate + CO2 + H2O <=> 2 3-Phospho-D-glycerate (R00024, EC 4.1.1.39). Catalysed by ribulose-bisphosphate carboxylase large chain: Mzhil_0258.
2. 3-Phospho-D-glycerate <=> 3-Phospho-D-glyceroyl phosphate. ATP + 3-Phospho-D-glycerate <=> ADP + 3-Phospho-D-glyceroyl phosphate (R01512, EC 2.7.2.3). Catalysed by phosphoglycerate kinase: Mzhil_0829.
3. 3-Phospho-D-glyceroyl phosphate <=> D-Glyceraldehyde 3-phosphate. D-Glyceraldehyde 3-phosphate + Orthophosphate + NAD+ <=> 3-Phospho-D-glyceroyl phosphate + NADH + H+ (R01061, EC 1.2.1.59). Catalysed by glyceraldehyde-3-phosphate dehydrogenase (NAD(P)+) (phosphorylating): Mzhil_1145. Alternatively: D-Glyceraldehyde 3-phosphate + Orthophosphate + NADP+ <=> 3-Phospho-D-glyceroyl phosphate + NADPH + H+ (R01063, EC 1.2.1.59). Catalysed by glyceraldehyde-3-phosphate dehydrogenase (NAD(P)+) (phosphorylating): Mzhil_1145.
4. D-Glyceraldehyde 3-phosphate <=> Glycerone phosphate (R01015, EC 5.3.1.1). Catalysed by triosephosphate isomerase (TIM): Mzhil_0263.
5. D-Glyceraldehyde 3-phosphate + Glycerone phosphate <=> D-Fructose 1,6-bisphosphate. D-Fructose 1,6-bisphosphate <=> Glycerone phosphate + D-Glyceraldehyde 3-phosphate (R01068, EC 4.1.2.13). Catalysed by fructose-bisphosphate aldolase, class II: Mzhil_1866; fructose-bisphosphate aldolase / 2-amino-3,7-dideoxy-D-threo-hept-6-ulosonate synthase: Mzhil_0254, Mzhil_0268.

This pathway is Microbial metabolism in diverse environments - Methanosalsum zhilinae.
KEGG pathway mzh01120
Class: Pathway map
